One subsystem of BIFADO (epalanques/MSBHH), a genome-scale metabolic model of an organism or community that the file does not name: 56 reactions and 7 genes.

1. 1-tetradecanoyl-sn-glycerol 3-phosphate O-acyltransferase (n-C14:0), EC 2.3.1.51
   Myristoyl-ACP (n-C14:0ACP)_C25H47N2O8PRS + 1-tetradecanoyl-sn-glycerol 3-phosphate_C17H33O7P1 => acyl carrier protein_C11H21N2O7PRS + 1,2-ditetradecanoyl-sn-glycerol 3-phosphate_C31H59O8P1  (cytosol)
   Genes: BIFADO_02105

2. CDP-diacylglycerol synthetase (n-C14:0), EC 2.7.7.41
   H+ + CTP_C9H16N3O14P3 + 1,2-ditetradecanoyl-sn-glycerol 3-phosphate_C31H59O8P1 => Diphosphate_H4O7P2 + CDP-1,2-ditetradecanoylglycerol_C40H71N3O15P2  (cytosol)
   Genes: BIFADO_01215

3. Phosphatidylglycerol synthase (n-C14:0)
   Glycerol 3-phosphate_C3H9O6P + CDP-1,2-ditetradecanoylglycerol_C40H71N3O15P2 => H+ + CMP_C9H14N3O8P + Phosphatidylglycerophosphate (ditetradecanoyl, n-C14:0)_C34H65O13P2  (cytosol)
   Genes: BIFADO_01199 and BIFADO_01204 and BIFADO_02120

4. 1-tetradec-7-enoyl-sn-glycerol 3-phosphate O-acyltransferase (n-C14:1), EC 2.3.1.51
   cis-tetradec-7-enoyl-[acyl-carrier protein] (n-C14:1)_C25H45N2O8PRS + 1-tetradec-7-enoyl-sn-glycerol 3-phosphate_C17H31O7P1 => acyl carrier protein_C11H21N2O7PRS + 1,2-ditetradec-7-enoyl-sn-glycerol 3-phosphate_C31H55O8P1  (cytosol)
   Genes: BIFADO_02105

5. CDP-diacylglycerol synthetase (n-C14:1), EC 2.7.7.41
   H+ + CTP_C9H16N3O14P3 + 1,2-ditetradec-7-enoyl-sn-glycerol 3-phosphate_C31H55O8P1 => Diphosphate_H4O7P2 + CDP-1,2-ditetradec-7-enoylglycerol_C40H67N3O15P2  (cytosol)
   Genes: BIFADO_01215

6. Phosphatidylglycerol synthase (n-C14:1)
   Glycerol 3-phosphate_C3H9O6P + CDP-1,2-ditetradec-7-enoylglycerol_C40H67N3O15P2 => H+ + CMP_C9H14N3O8P + Phosphatidylglycerophosphate (ditetradec-7-enoyl, n-C14:1)_C34H61O13P2  (cytosol)
   Genes: BIFADO_01199 and BIFADO_01204 and BIFADO_02120

7. 1-hexadecanoyl-sn-glycerol 3-phosphate O-acyltransferase (n-C16:0), EC 2.3.1.51
   Palmitoyl-ACP (n-C16:0ACP)_C27H51N2O8PRS + 1-hexadecanoyl-sn-glycerol 3-phosphate_C19H37O7P1 => acyl carrier protein_C11H21N2O7PRS + 1,2-dihexadecanoyl-sn-glycerol 3-phosphate_C35H67O8P1  (cytosol)
   Genes: BIFADO_02105

8. CDP-diacylglycerol synthetase (n-C16:0), EC 2.7.7.41
   H+ + CTP_C9H16N3O14P3 + 1,2-dihexadecanoyl-sn-glycerol 3-phosphate_C35H67O8P1 => Diphosphate_H4O7P2 + CDP-1,2-dihexadecanoylglycerol_C44H79N3O15P2  (cytosol)
   Genes: BIFADO_01215

9. Phosphatidylglycerol synthase (n-C16:0), EC 2.7.8.5
   Glycerol 3-phosphate_C3H9O6P + CDP-1,2-dihexadecanoylglycerol_C44H79N3O15P2 => H+ + CMP_C9H14N3O8P + Phosphatidylglycerophosphate (dihexadecanoyl, n-C16:0)_C38H73O13P2  (cytosol)
   Genes: BIFADO_01199 and BIFADO_01204 and BIFADO_02120

10. 1-hexadec-7-enoyl-sn-glycerol 3-phosphate O-acyltransferase (n-C16:1), EC 2.3.1.51
   cis-hexadec-9-enoyl-[acyl-carrier protein] (n-C16:1)_C27H49N2O8PRS + 1-hexadec-9-enoyl-sn-glycerol 3-phosphate_C19H35O7P1 => acyl carrier protein_C11H21N2O7PRS + 1,2-dihexadec-9-enoyl-sn-glycerol 3-phosphate_C35H63O8P1  (cytosol)
   Genes: BIFADO_02105

11. CDP-diacylglycerol synthetase (n-C16:1), EC 2.7.7.41
   H+ + CTP_C9H16N3O14P3 + 1,2-dihexadec-9-enoyl-sn-glycerol 3-phosphate_C35H63O8P1 => Diphosphate_H4O7P2 + CDP-1,2-dihexadec-9-enoylglycerol_C44H75N3O15P2  (cytosol)
   Genes: BIFADO_01215

12. Phosphatidylglycerol synthase (n-C16:1), EC 2.7.8.5
   Glycerol 3-phosphate_C3H9O6P + CDP-1,2-dihexadec-9-enoylglycerol_C44H75N3O15P2 => H+ + CMP_C9H14N3O8P + Phosphatidylglycerophosphate (dihexadec-9-enoyl, n-C16:1)_C38H69O13P2  (cytosol)
   Genes: BIFADO_01199 and BIFADO_01204 and BIFADO_02120

13. 1-octadecanoyl-sn-glycerol 3-phosphate O-acyltransferase (n-C18:0), EC 2.3.1.51
   Octadecanoyl-ACP (n-C18:0ACP)_C29H55N2O8PRS + 1-octadecanoyl-sn-glycerol 3-phosphate_C21H41O7P1 => acyl carrier protein_C11H21N2O7PRS + 1,2-dioctadecanoyl-sn-glycerol 3-phosphate_C39H75O8P1  (cytosol)
   Genes: BIFADO_02105

14. CDP-diacylglycerol synthetase (n-C18:0), EC 2.7.7.41
   H+ + CTP_C9H16N3O14P3 + 1,2-dioctadecanoyl-sn-glycerol 3-phosphate_C39H75O8P1 => Diphosphate_H4O7P2 + CDP-1,2-dioctadecanoylglycerol_C48H87N3O15P2  (cytosol)
   Genes: BIFADO_01215

15. Phosphatidylglycerol synthase (n-C18:0), EC 2.7.8.5
   Glycerol 3-phosphate_C3H9O6P + CDP-1,2-dioctadecanoylglycerol_C48H87N3O15P2 => H+ + CMP_C9H14N3O8P + Phosphatidylglycerophosphate (dioctadecanoyl, n-C18:0)_C42H81O13P2  (cytosol)
   Genes: BIFADO_01199 and BIFADO_01204 and BIFADO_02120

16. 1-octadec-7-enoyl-sn-glycerol 3-phosphate O-acyltransferase (n-C18:1), EC 2.3.1.51
   cis-octadec-11-enoyl-[acyl-carrier protein] (n-C18:1)_C29H53N2O8PRS + 1-octadec-11-enoyl-sn-glycerol 3-phosphate_C21H39O7P1 => acyl carrier protein_C11H21N2O7PRS + 1,2-dioctadec-11-enoyl-sn-glycerol 3-phosphate_C39H71O8P1  (cytosol)
   Genes: BIFADO_02105

17. CDP-diacylglycerol synthetase (n-C18:1), EC 2.7.7.41
   H+ + CTP_C9H16N3O14P3 + 1,2-dioctadec-11-enoyl-sn-glycerol 3-phosphate_C39H71O8P1 => Diphosphate_H4O7P2 + CDP-1,2-dioctadec-11-enoylglycerol_C48H83N3O15P2  (cytosol)
   Genes: BIFADO_01215

18. Phosphatidylglycerol synthase (n-C18:1), EC 2.7.8.5
   Glycerol 3-phosphate_C3H9O6P + CDP-1,2-dioctadec-11-enoylglycerol_C48H83N3O15P2 => H+ + CMP_C9H14N3O8P + Phosphatidylglycerophosphate (dioctadec-11-enoyl, n-C18:1)_C42H77O13P2  (cytosol)
   Genes: BIFADO_01199 and BIFADO_01204 and BIFADO_02120

19. CDP-diacylglycerol synthetase (n-C12:0), EC 2.7.7.41
   H+ + CTP_C9H16N3O14P3 + 1,2-didodecanoyl-sn-glycerol 3-phosphate_C27H51O8P1 => Diphosphate_H4O7P2 + CDP-1,2-didodecanoylglycerol_C36H63N3O15P2  (cytosol)
   Genes: BIFADO_01215

20. Phosphatidylglycerol synthase (n-C12:0), EC 2.7.8.5
   Glycerol 3-phosphate_C3H9O6P + CDP-1,2-didodecanoylglycerol_C36H63N3O15P2 => H+ + CMP_C9H14N3O8P + Phosphatidylglycerophosphate (didodecanoyl, n-C12:0)_C30H57O13P2  (cytosol)
   Genes: BIFADO_01199 and BIFADO_01204 and BIFADO_02120

21. Lysophospholipase L2 (2-acylglycerophosphotidate, n-C12:0), EC 3.1.1.5
   H2O_H2O + 2-dodecanoyl-sn-glycerol 3-phosphate_C15H30O7P1 => 2 H+ + Dodecanoate (n-C12:0)_C12H24O2 + Glycerol 3-phosphate_C3H9O6P  (cytosol)
   Genes: BIFADO_00211

22. glycerol-3-phosphate dehydrogenase (NADP), EC 1.1.1.94
   NADP+_C21H28N7O17P3 + Glycerol 3-phosphate_C3H9O6P <=> H+ + Dihydroxyacetone phosphate_C3H7O6P + NADPH_C21H30N7O17P3  (cytosol)
   Genes: BIFADO_00398

23. Lysophospholipase L2 (2-acylglycerophosphotidate, n-C14:0), EC 3.1.1.5
   H2O_H2O + 2-tetradecanoyl-sn-glycerol 3-phosphate_C17H34O7P1 => 2 H+ + tetradecanoate (n-C14:0)_C14H28O2 + Glycerol 3-phosphate_C3H9O6P  (cytosol)
   Genes: BIFADO_00211

24. Lysophospholipase L2 (2-acylglycerophosphotidate, n-C14:1), EC 3.1.1.5
   H2O_H2O + 2-tetradec-7-enoyl-sn-glycerol 3-phosphate_C17H32O7P1 => 2 H+ + tetradecenoate (n-C14:1)_C14H25O2 + Glycerol 3-phosphate_C3H9O6P  (cytosol)
   Genes: BIFADO_00211

25. Lysophospholipase L2 (2-acylglycerophosphotidate, n-C16:0), EC 3.1.1.5
   H2O_H2O + 2-hexadecanoyl-sn-glycerol 3-phosphate_C19H38O7P1 => 2 H+ + Hexadecanoate (n-C16:0)_C16H32O2 + Glycerol 3-phosphate_C3H9O6P  (cytosol)
   Genes: BIFADO_00211

26. Lysophospholipase L2 (2-acylglycerophosphotidate, n-C16:1)
   H2O_H2O + 2-hexadec-9-enoyl-sn-glycerol 3-phosphate_C19H36O7P1 => 2 H+ + Hexadecenoate (n-C16:1)_C16H29O2 + Glycerol 3-phosphate_C3H9O6P  (cytosol)
   Genes: BIFADO_00211

27. Lysophospholipase L2 (2-acylglycerophosphotidate, n-C18:0), EC 3.1.1.5
   H2O_H2O + 2-octadecanoyl-sn-glycerol 3-phosphate_C21H42O7P1 => 2 H+ + octadecanoate (n-C18:0)_C18H36O2 + Glycerol 3-phosphate_C3H9O6P  (cytosol)
   Genes: BIFADO_00211

28. Lysophospholipase L2 (2-acylglycerophosphotidate, n-C18:1)
   H2O_H2O + 2-octadec-11-enoyl-sn-glycerol 3-phosphate_C21H40O7P1 => 2 H+ + octadecenoate (n-C18:1)_C18H33O2 + Glycerol 3-phosphate_C3H9O6P  (cytosol)
   Genes: BIFADO_00211

29. Lysophospholipase L2 (acyltransferase, 2-acyl-glycerophosphoethanolamine, n-C12:0)
   2-Acyl-sn-glycero-3-phosphoethanolamine (n-C12:0)_C17H36NO7P1 + Phosphatidylglycerol (didodecanoyl, n-C12:0)_C30H58O10P1 => acyl phosphatidylglycerol (n-C12:0)_C42H80O11P + sn-Glycero-3-phosphoethanolamine_C5H14NO6P  (cytosol)
   Genes: BIFADO_00211

30. Lysophospholipase L2 (acyltransferase, 2-acyl-glycerophosphoethanolamine, n-C14:0)
   2-Acyl-sn-glycero-3-phosphoethanolamine (n-C14:0)_C19H40NO7P1 + Phosphatidylglycerol (ditetradecanoyl, n-C14:0)_C34H66O10P1 => sn-Glycero-3-phosphoethanolamine_C5H14NO6P + acyl phosphatidylglycerol (n-C14:0)_C48H92O11P  (cytosol)
   Genes: BIFADO_00211

31. Lysophospholipase L2 (acyltransferase, 2-acyl-glycerophosphoethanolamine, n-C14:1)
   2-Acyl-sn-glycero-3-phosphoethanolamine (n-C14:1)_C19H38NO7P1 + Phosphatidylglycerol (ditetradec-7-enoyl, n-C14:1)_C34H62O10P1 => sn-Glycero-3-phosphoethanolamine_C5H14NO6P + acyl phosphatidylglycerol (n-C14:1)_C48H86O11P  (cytosol)
   Genes: BIFADO_00211

32. Lysophospholipase L2 (acyltransferase, 2-acyl-glycerophosphoethanolamine, n-C16:0)
   2-Acyl-sn-glycero-3-phosphoethanolamine (n-C16:0)_C21H44NO7P1 + Phosphatidylglycerol (dihexadecanoyl, n-C16:0)_C38H74O10P1 => sn-Glycero-3-phosphoethanolamine_C5H14NO6P + acyl phosphatidylglycerol (n-C16:0)_C54H104O11P  (cytosol)
   Genes: BIFADO_00211

33. Lysophospholipase L2 (acyltransferase, 2-acyl-glycerophosphoethanolamine, n-C16:1)
   2-Acyl-sn-glycero-3-phosphoethanolamine (n-C16:1)_C21H42NO7P1 + Phosphatidylglycerol (dihexadec-9-enoyl, n-C16:1)_C38H70O10P1 => sn-Glycero-3-phosphoethanolamine_C5H14NO6P + acyl phosphatidylglycerol (n-C16:1)_C54H98O11P  (cytosol)
   Genes: BIFADO_00211

34. Lysophospholipase L2 (acyltransferase, 2-acyl-glycerophosphoethanolamine, n-C18:0)
   2-Acyl-sn-glycero-3-phosphoethanolamine (n-C18:0)_C23H48NO7P1 + Phosphatidylglycerol (dioctadecanoyl, n-C18:0)_C42H82O10P1 => sn-Glycero-3-phosphoethanolamine_C5H14NO6P + acyl phosphatidylglycerol (n-C18:0)_C60H116O11P  (cytosol)
   Genes: BIFADO_00211

35. Lysophospholipase L2 (acyltransferase, 2-acyl-glycerophosphoethanolamine, n-C18:1)
   2-Acyl-sn-glycero-3-phosphoethanolamine (n-C18:1)_C23H46NO7P1 + Phosphatidylglycerol (dioctadec-11-enoyl, n-C18:1)_C42H78O10P1 => sn-Glycero-3-phosphoethanolamine_C5H14NO6P + acyl phosphatidylglycerol (n-C18:1)_C60H110O11P  (cytosol)
   Genes: BIFADO_00211

36. Lysophospholipase L2 (acyltransferase, 2-acyl-glycerophosphoglycerol, n-C12:0)
   Phosphatidylglycerol (didodecanoyl, n-C12:0)_C30H58O10P1 + 2-Acyl-sn-glycero-3-phosphoglycerol (n-C12:0)_C18H36O9P1 => acyl phosphatidylglycerol (n-C12:0)_C42H80O11P + Glycerophosphoglycerol_C6H15O8P  (cytosol)
   Genes: BIFADO_00211

37. Lysophospholipase L2 (acyltransferase, 2-acyl-glycerophosphoglycerol, n-C14:0)
   Phosphatidylglycerol (ditetradecanoyl, n-C14:0)_C34H66O10P1 + 2-Acyl-sn-glycero-3-phosphoglycerol (n-C14:0)_C20H40O9P1 => acyl phosphatidylglycerol (n-C14:0)_C48H92O11P + Glycerophosphoglycerol_C6H15O8P  (cytosol)
   Genes: BIFADO_00211

38. Lysophospholipase L2 (acyltransferase, 2-acyl-glycerophosphoglycerol, n-C14:1)
   Phosphatidylglycerol (ditetradec-7-enoyl, n-C14:1)_C34H62O10P1 + 2-Acyl-sn-glycero-3-phosphoglycerol (n-C14:1)_C20H38O9P1 => acyl phosphatidylglycerol (n-C14:1)_C48H86O11P + Glycerophosphoglycerol_C6H15O8P  (cytosol)
   Genes: BIFADO_00211

39. Lysophospholipase L2 (acyltransferase, 2-acyl-glycerophosphoglycerol, n-C16:0)
   Phosphatidylglycerol (dihexadecanoyl, n-C16:0)_C38H74O10P1 + 2-Acyl-sn-glycero-3-phosphoglycerol (n-C16:0)_C22H44O9P1 => acyl phosphatidylglycerol (n-C16:0)_C54H104O11P + Glycerophosphoglycerol_C6H15O8P  (cytosol)
   Genes: BIFADO_00211

40. Lysophospholipase L2 (acyltransferase, 2-acyl-glycerophosphoglycerol, n-C16:1)
   Phosphatidylglycerol (dihexadec-9-enoyl, n-C16:1)_C38H70O10P1 + 2-Acyl-sn-glycero-3-phosphoglycerol (n-C16:1)_C22H42O9P1 => acyl phosphatidylglycerol (n-C16:1)_C54H98O11P + Glycerophosphoglycerol_C6H15O8P  (cytosol)
   Genes: BIFADO_00211

41. Lysophospholipase L2 (acyltransferase, 2-acyl-glycerophosphoglycerol, n-C18:0)
   Phosphatidylglycerol (dioctadecanoyl, n-C18:0)_C42H82O10P1 + 2-Acyl-sn-glycero-3-phosphoglycerol (n-C18:0)_C24H48O9P1 => acyl phosphatidylglycerol (n-C18:0)_C60H116O11P + Glycerophosphoglycerol_C6H15O8P  (cytosol)
   Genes: BIFADO_00211

42. Lysophospholipase L2 (acyltransferase, 2-acyl-glycerophosphoglycerol, n-C18:1)
   Phosphatidylglycerol (dioctadec-11-enoyl, n-C18:1)_C42H78O10P1 + 2-Acyl-sn-glycero-3-phosphoglycerol (n-C18:1)_C24H46O9P1 => acyl phosphatidylglycerol (n-C18:1)_C60H110O11P + Glycerophosphoglycerol_C6H15O8P  (cytosol)
   Genes: BIFADO_00211

43. Lysophospholipase L2 (2-acylglycerophosphoethanolamine, n-C12:0)
   H2O_H2O + 2-Acyl-sn-glycero-3-phosphoethanolamine (n-C12:0)_C17H36NO7P1 => H+ + Dodecanoate (n-C12:0)_C12H24O2 + sn-Glycero-3-phosphoethanolamine_C5H14NO6P  (cytosol)
   Genes: BIFADO_00211

44. Lysophospholipase L2 (2-acylglycerophosphoethanolamine, n-C14:0)
   H2O_H2O + 2-Acyl-sn-glycero-3-phosphoethanolamine (n-C14:0)_C19H40NO7P1 => H+ + tetradecanoate (n-C14:0)_C14H28O2 + sn-Glycero-3-phosphoethanolamine_C5H14NO6P  (cytosol)
   Genes: BIFADO_00211

45. Lysophospholipase L2 (2-acylglycerophosphoethanolamine, n-C14:1)
   H2O_H2O + 2-Acyl-sn-glycero-3-phosphoethanolamine (n-C14:1)_C19H38NO7P1 => H+ + tetradecenoate (n-C14:1)_C14H25O2 + sn-Glycero-3-phosphoethanolamine_C5H14NO6P  (cytosol)
   Genes: BIFADO_00211

46. Lysophospholipase L2 (2-acylglycerophosphoethanolamine, n-C16:0), EC 3.1.1.5
   H2O_H2O + 2-Acyl-sn-glycero-3-phosphoethanolamine (n-C16:0)_C21H44NO7P1 => H+ + Hexadecanoate (n-C16:0)_C16H32O2 + sn-Glycero-3-phosphoethanolamine_C5H14NO6P  (cytosol)
   Genes: BIFADO_00211

47. Lysophospholipase L2 (2-acylglycerophosphoethanolamine, n-C16:1)
   H2O_H2O + 2-Acyl-sn-glycero-3-phosphoethanolamine (n-C16:1)_C21H42NO7P1 => H+ + Hexadecenoate (n-C16:1)_C16H29O2 + sn-Glycero-3-phosphoethanolamine_C5H14NO6P  (cytosol)
   Genes: BIFADO_00211

48. Lysophospholipase L2 (2-acylglycerophosphoethanolamine, n-C18:0), EC 3.1.1.5
   H2O_H2O + 2-Acyl-sn-glycero-3-phosphoethanolamine (n-C18:0)_C23H48NO7P1 => H+ + octadecanoate (n-C18:0)_C18H36O2 + sn-Glycero-3-phosphoethanolamine_C5H14NO6P  (cytosol)
   Genes: BIFADO_00211

49. Lysophospholipase L2 (2-acylglycerophosphoethanolamine, n-C18:1)
   H2O_H2O + 2-Acyl-sn-glycero-3-phosphoethanolamine (n-C18:1)_C23H46NO7P1 => H+ + octadecenoate (n-C18:1)_C18H33O2 + sn-Glycero-3-phosphoethanolamine_C5H14NO6P  (cytosol)
   Genes: BIFADO_00211

50. Lysophospholipase L2 (2-acylglycerophosphoglycerol, n-C12:0)
   H2O_H2O + 2-Acyl-sn-glycero-3-phosphoglycerol (n-C12:0)_C18H36O9P1 => H+ + Dodecanoate (n-C12:0)_C12H24O2 + Glycerophosphoglycerol_C6H15O8P  (cytosol)
   Genes: BIFADO_00211

51. Lysophospholipase L2 (2-acylglycerophosphoglycerol, n-C14:0)
   H2O_H2O + 2-Acyl-sn-glycero-3-phosphoglycerol (n-C14:0)_C20H40O9P1 => H+ + tetradecanoate (n-C14:0)_C14H28O2 + Glycerophosphoglycerol_C6H15O8P  (cytosol)
   Genes: BIFADO_00211

52. Lysophospholipase L2 (2-acylglycerophosphoglycerol, n-C14:1)
   H2O_H2O + 2-Acyl-sn-glycero-3-phosphoglycerol (n-C14:1)_C20H38O9P1 => H+ + tetradecenoate (n-C14:1)_C14H25O2 + Glycerophosphoglycerol_C6H15O8P  (cytosol)
   Genes: BIFADO_00211

53. Lysophospholipase L2 (2-acylglycerophosphoglycerol, n-C16:0)
   H2O_H2O + 2-Acyl-sn-glycero-3-phosphoglycerol (n-C16:0)_C22H44O9P1 => H+ + Hexadecanoate (n-C16:0)_C16H32O2 + Glycerophosphoglycerol_C6H15O8P  (cytosol)
   Genes: BIFADO_00211

54. Lysophospholipase L2 (2-acylglycerophosphoglycerol, n-C16:1)
   H2O_H2O + 2-Acyl-sn-glycero-3-phosphoglycerol (n-C16:1)_C22H42O9P1 => H+ + Hexadecenoate (n-C16:1)_C16H29O2 + Glycerophosphoglycerol_C6H15O8P  (cytosol)
   Genes: BIFADO_00211

55. Lysophospholipase L2 (2-acylglycerophosphoglycerol, n-C18:0)
   H2O_H2O + 2-Acyl-sn-glycero-3-phosphoglycerol (n-C18:0)_C24H48O9P1 => H+ + octadecanoate (n-C18:0)_C18H36O2 + Glycerophosphoglycerol_C6H15O8P  (cytosol)
   Genes: BIFADO_00211

56. Lysophospholipase L2 (2-acylglycerophosphoglycerol, n-C18:1)
   H2O_H2O + 2-Acyl-sn-glycero-3-phosphoglycerol (n-C18:1)_C24H46O9P1 => H+ + octadecenoate (n-C18:1)_C18H33O2 + Glycerophosphoglycerol_C6H15O8P  (cytosol)
   Genes: BIFADO_00211

Genes: BIFADO_00398, BIFADO_02105, BIFADO_01215, BIFADO_01199, BIFADO_01204, BIFADO_02120, BIFADO_00211

Subsystem: Glycerophospholipid Metabolism